2,5-xylenol and 3,5-xylenol degradation in an organism or community that the file does not name
Subsystem of SRR22360816_bin.25 (ParkinsonLab/Chicken_microbiome), a genome-scale metabolic model of an organism or community that the file does not name. It holds 5 reactions and 1 gene.

1. Phenylethylalcohol:NAD+ oxidoreductase, EC 1.1.1.1
   NAD + 2-phenylethanol ⇌ H+ + NADH + alpha-Tolualdehyde  (cytosol)
   Genes: k141_96311_1762_683

2. 4-Hydroxyphenylethanol:NAD+ oxidoreductase, EC 1.1.1.1
   NAD + Tyrosol ⇌ H+ + NADH + 4-Hydroxyphenylacetaldehyde  (cytosol)
   Genes: k141_96311_1762_683

3. p-Methylbenzaldehyde:NADP+ oxidoreductase, EC 1.2.1.28
   H2O + NADP + p-Tolualdehyde ⇌ 2 H+ + NADPH + Toluate  (cytosol)

4. rxn03934, EC 1.2.1.28
   H2O + NADP + o-Tolualdehyde ⇌ 2 H+ + NADPH + o-Toluate  (cytosol)

5. rxn03935, EC 1.2.1.28
   H2O + NADP + m-Tolualdehyde ⇌ 2 H+ + NADPH + m-toluate  (cytosol)